# Phenylalanine, tyrosine and tryptophan biosynthesis - Bifidobacterium adolescentis 22L
KEGG pathway badl00400
Organism: Bifidobacterium adolescentis 22L (Prokaryotes > Bacteria > Actinomycetota > Bifidobacterium)
Derived from the reference map by orthology, which does not show that the pathway is active here.
Class: Metabolism > Amino acid metabolism

## Shikimate pathway, phosphoenolpyruvate + erythrose-4P => chorismate (module M00022, partly present)
1) Phosphoenolpyruvate + D-Erythrose 4-phosphate => 2-Dehydro-3-deoxy-D-arabino-heptonate 7-phosphate. Phosphoenolpyruvate + D-Erythrose 4-phosphate + H2O <=> 2-Dehydro-3-deoxy-D-arabino-heptonate 7-phosphate + Orthophosphate (R01826, EC 2.5.1.54). Catalysed by 3-deoxy-7-phosphoheptulonate synthase: BADO_0281, BADO_0282.
2) 2-Dehydro-3-deoxy-D-arabino-heptonate 7-phosphate => 3-Dehydroquinate. 2-Dehydro-3-deoxy-D-arabino-heptonate 7-phosphate <=> 3-Dehydroquinate + Orthophosphate (R03083, EC 4.2.3.4). Catalysed by shikimate kinase / 3-dehydroquinate synthase: BADO_0751.
3) 3-Dehydroquinate <=> 3-Dehydroshikimate. 3-Dehydroquinate <=> 3-Dehydroshikimate + H2O (R03084, EC 4.2.1.10). Catalysed by 3-dehydroquinate dehydratase II: BADO_0752.
4) 3-Dehydroshikimate <=> Shikimate. Reaction R02413. No gene is listed for this step.
5) Shikimate => Shikimate 3-phosphate. ATP + Shikimate <=> ADP + Shikimate 3-phosphate (R02412, EC 2.7.1.71). Catalysed by shikimate kinase / 3-dehydroquinate synthase: BADO_0751.
6) Shikimate 3-phosphate <=> 5-O-(1-Carboxyvinyl)-3-phosphoshikimate. Phosphoenolpyruvate + Shikimate 3-phosphate <=> Orthophosphate + 5-O-(1-Carboxyvinyl)-3-phosphoshikimate (R03460, EC 2.5.1.19). Catalysed by 3-phosphoshikimate 1-carboxyvinyltransferase: BADO_0730.
7) 5-O-(1-Carboxyvinyl)-3-phosphoshikimate => Chorismate. 5-O-(1-Carboxyvinyl)-3-phosphoshikimate <=> Chorismate + Orthophosphate (R01714, EC 4.2.3.5). Catalysed by chorismate synthase: BADO_0750.

## Phenylalanine biosynthesis, chorismate => phenylpyruvate => phenylalanine (module M00024, partly present)
1) Chorismate <=> Prephenate (R01715, EC 5.4.99.5). Catalysed by chorismate mutase: BADO_1563; chorismate mutase / prephenate dehydratase: BADO_1118.
2) Prephenate => Phenylpyruvate. Prephenate <=> Phenylpyruvate + H2O + CO2 (R01373, EC 4.2.1.51). Catalysed by chorismate mutase / prephenate dehydratase: BADO_1118.
3) Phenylpyruvate <=> L-Phenylalanine. L-Phenylalanine + 2-Oxoglutarate <=> Phenylpyruvate + L-Glutamate (R00694, EC 2.6.1.1, 2.6.1.9). Catalysed by aspartate aminotransferase: BADO_0253; histidinol-phosphate aminotransferase: BADO_1186; aspartate aminotransferase: BADO_0204.

## Tyrosine biosynthesis, chorismate => HPP => tyrosine (module M00025, partly present)
1) Chorismate <=> Prephenate. Reaction R01715 (BADO_1563, BADO_1118), as in step 1 of module M00024.
2) Prephenate <=> 3-(4-Hydroxyphenyl)pyruvate. Prephenate + NAD+ <=> 3-(4-Hydroxyphenyl)pyruvate + CO2 + NADH + H+ (R01728, EC 1.3.1.12). Catalysed by prephenate dehydrogenase: BADO_1117.
3) 3-(4-Hydroxyphenyl)pyruvate <=> L-Tyrosine. L-Tyrosine + 2-Oxoglutarate <=> 3-(4-Hydroxyphenyl)pyruvate + L-Glutamate (R00734, EC 2.6.1.1, 2.6.1.9). Catalysed by aspartate aminotransferase: BADO_0253; histidinol-phosphate aminotransferase: BADO_1186; aspartate aminotransferase: BADO_0204.

## Further reactions
* Chorismate => Anthranilate. Chorismate + Ammonia <=> Anthranilate + Pyruvate + H2O (R00985, EC 4.1.3.27). Catalysed by anthranilate synthase component I: BADO_0838.
* Chorismate => Anthranilate. Chorismate + L-Glutamine <=> Anthranilate + Pyruvate + L-Glutamate (R00986, EC 4.1.3.27). Catalysed by anthranilate synthase component I: BADO_0838.
* Anthranilate <=> N-(5-Phospho-D-ribosyl)anthranilate. N-(5-Phospho-D-ribosyl)anthranilate + Diphosphate <=> Anthranilate + 5-Phospho-alpha-D-ribose 1-diphosphate (R01073, EC 2.4.2.18). Catalysed by anthranilate phosphoribosyltransferase: BADO_1071.
* N-(5-Phospho-D-ribosyl)anthranilate <=> 1-(2-Carboxyphenylamino)-1-deoxy-D-ribulose 5-phosphate (R03509, EC 5.3.1.24). Catalysed by phosphoribosyl isomerase A: BADO_1182.
* Indoleglycerol phosphate <=> L-Tryptophan. L-Serine + Indoleglycerol phosphate <=> L-Tryptophan + D-Glyceraldehyde 3-phosphate + H2O (R02722, EC 4.2.1.20). Catalysed by tryptophan synthase alpha chain: BADO_0840; tryptophan synthase beta chain: BADO_0839.
* L-Arogenate => L-Phenylalanine. L-Arogenate <=> L-Phenylalanine + H2O + CO2 (R00691, EC 4.2.1.51). Catalysed by chorismate mutase / prephenate dehydratase: BADO_1118.
* Indoleglycerol phosphate <=> Indole. Indoleglycerol phosphate <=> Indole + D-Glyceraldehyde 3-phosphate (R02340, EC 4.2.1.20). Catalysed by tryptophan synthase alpha chain: BADO_0840; tryptophan synthase beta chain: BADO_0839.
* Indole => L-Tryptophan. L-Serine + Indole <=> L-Tryptophan + H2O (R00674, EC 4.2.1.20). Catalysed by tryptophan synthase alpha chain: BADO_0840; tryptophan synthase beta chain: BADO_0839.
